Nitrogen metabolism in Rothia dentocariosa (strain ATCC 17931 / CDC X599 / XDIA)
Subsystem of Path2Models BMID000000140642, a genome-scale metabolic model of Rothia dentocariosa (strain ATCC 17931 / CDC X599 / XDIA). It holds 21 reactions and 27 genes.
The model assigns no subsystems; reactions are grouped by the KEGG pathway of their KEGG reaction, so a group may be only a fragment of its pathway. Arrows are two-way because the pipeline did not curate directions.

reaction | equation | compartment | EC | gene rule | PMID
L-Glutamate:ammonia ligase (ADP-forming) | H(+) + L-glutamine zwitterion + ADP + phosphate <-> NH4(+) + ATP + L-glutamate | intracellular | 6.3.1.2 | glnA or HMPREF0733_RS08055 or HMPREF0733_RS09880 or MetaCyc_GHPW_14_MONOMER or MetaCyc_GHPW_1735_MONOMER | -
L-glutamate:NAD+ oxidoreductase (deaminating) | H2O + NAD(+) + L-glutamate <-> H(+) + NADH(2-) + NH4(+) + 2-oxoglutarate | intracellular | 1.4.1.2, 1.4.1.3, 1.4.1.4 | HMPREF0733_RS03910 or MetaCyc_GHPW_843_MONOMER | -
L-glutamate:NAD+ oxidoreductase (transaminating) | H(+) + NADH(2-) + 2-oxoglutarate + L-glutamine zwitterion <-> NAD(+) + 2 L-glutamate | intracellular | 1.4.1.14 | HMPREF0733_RS03910 | -
L-Glutamate:NADP+ oxidoreductase (transaminating) | H(+) + 2-oxoglutarate + L-glutamine zwitterion + NADPH <-> NADP(+) + 2 L-glutamate | intracellular | 1.4.1.13 | HMPREF0733_RS03910 | -
L-Glutamate:NADP+ oxidoreductase (deaminating) | H2O + NADP(+) + L-glutamate <-> H(+) + NH4(+) + 2-oxoglutarate + NADPH | intracellular | 1.4.1.13, 1.4.1.2, 1.4.1.3, 1.4.1.4 | HMPREF0733_RS03910 | -
NIRBD-RXN.c | 5 H(+) + 3 NADH(2-) + nitrite <-> NH4(+) + 2 H2O + 3 NAD(+) | intracellular | 1.6.6.-, 1.7.1.4 | nirD or nirB | -
nitrite:NAD+ oxidoreductase | H(+) + NADH(2-) + nitrate <-> nitrite + H2O + NAD(+) | intracellular | 1.17.3.2, 1.7.1.1, 1.7.1.2 | narI or narJ or narH or HMPREF0733_RS01525 | -
nitrous-oxide:NAD+ oxidoreductase | H2O + dinitrogen oxide + NAD(+) <-> H(+) + NADH(2-) + 2 nitric oxide | intracellular | 1.7.1.14, 1.7.2.5, 1.7.99.7 | HMPREF0733_RS08905 | -
nitric-oxide:ferricytochrome-c oxidoreductase | H2O + nitric oxide + ferricytochrome c <-> H(+) + nitrite + ferrocytochrome c | intracellular | 1.7.2.1 | HMPREF0733_RS05125 | -
nitrous-oxide:ferricytochrome-c oxidoreductase | H2O + 2 ferricytochrome c + dinitrogen oxide <-> 2 H(+) + 2 nitric oxide + 2 ferrocytochrome c | intracellular | 1.7.2.5 | HMPREF0733_RS08905 | -
ammonia:ferricytochrome-c oxidoreductase | 6 H(+) + nitrite + 6 ferrocytochrome c <-> NH4(+) + 2 H2O + 6 ferricytochrome c | intracellular | 1.7.2.2 | nirD or nirB | -
Nitrite reductase (NAD(P)H) | 5 H(+) + nitrite + 3 NADPH <-> NH4(+) + 2 H2O + 3 NADP(+) | intracellular | 1.7.1.4 | nirD or nirB or MetaCyc_GHPW_2138_MONOMER or MetaCyc_GHPW_2140_MONOMER | -
nitrite:NADP+ oxidoreductase | H(+) + nitrate + NADPH <-> nitrite + H2O + NADP(+) | intracellular | 1.7.1.1, 1.7.1.2, 1.7.1.3 | narI or narJ or narH or HMPREF0733_RS01525 | -
nitrous-oxide:NADP+ oxidoreductase | H2O + NADP(+) + dinitrogen oxide <-> H(+) + 2 nitric oxide + NADPH | intracellular | 1.7.1.14, 1.7.2.5 | HMPREF0733_RS08905 or MetaCyc_GHPW_1916_MONOMER | -
nitric-oxide:oxidized azurin oxidoreductase | H2O + nitric oxide + an oxidized azurin <-> H(+) + nitrite + a reduced azurin | intracellular | 1.7.2.1 | HMPREF0733_RS05125 | -
nitrite:acceptor oxidoreductase | nitrite + H2O + an oxidized electron acceptor <-> nitrate + AH2 | intracellular | 1.7.99.4 | narI or narJ or narH or HMPREF0733_RS01525 or MetaCyc_GHPW_324_MONOMER or MetaCyc_GHPW_325_MONOMER or MetaCyc_GHPW_326_MONOMER or MetaCyc_GHPW_327_MONOMER | -
nitrite:ferredoxin oxidoreductase | nitrite + 2 oxidized ferredoxin + H2O <-> 2 reduced ferredoxin + nitrate | intracellular | 1.7.7.2 | narI or narJ or narH or HMPREF0733_RS01525 | -
Ammonia:ferredoxin oxidoreductase | 7 H(+) + nitrite + 6 reduced ferredoxin <-> NH4(+) + 6 oxidized ferredoxin + 2 H2O | intracellular | 1.7.7.1 | nirD or nirB | -
R09809 | H2O + dinitrogen oxide <-> NH4(+) + nitric oxide | intracellular | 1.7.1.14 | HMPREF0733_RS08905 | -
R09808 | dinitrogen oxide + dinitrogen <-> hydrogen azide + nitric oxide | intracellular | 1.7.1.14 | HMPREF0733_RS08905 | -
carbonate hydro-lyase (carbon-dioxide-forming) | H(+) + bicarbonate <-> CO(2) + H2O | intracellular | 1.6.5.4, 4.2.1.1 | HMPREF0733_RS04725 or HMPREF0733_RS06600 or MetaCyc_GHPW_1017_MONOMER or MetaCyc_GHPW_1018_MONOMER or MetaCyc_GHPW_1427_MONOMER | -